sbicolor_plastidial_model_noOrganellar_duplicated (samseaver/omic_amn_mm): superpathway of branched chain amino acid biosynthesis
Organism: an organism or community that the file does not name
5 reactions and 3 genes.
The model file names no subsystems; reactions are grouped by the subsystem or pathway that their identifiers have in BiGG, VMH, KEGG or MetaCyc, so a group may be only a fragment of its pathway.

1. (R)-2,3-dihydroxy-3-methylbutanoate:NADP+ oxidoreductase (isomerizing) (rxn19027_d0_f), EC 1.1.1.86
   2,3-dihydroxy-isovalerate + NADP => NADPH + H+ + (2S)-2-hydroxy-2-methyl-3-oxobutanoate  (d0)
   Genes: Sobic.009G239900 or Sobic.003G239900

2. (R)-2,3-dihydroxy-3-methylbutanoate:NADP+ oxidoreductase (isomerizing) (rxn19027_d0_r), EC 1.1.1.86
   NADPH + H+ + (2S)-2-hydroxy-2-methyl-3-oxobutanoate => 2,3-dihydroxy-isovalerate + NADP  (d0)

3. 2,3-dihydroxy-3-methylbutanoate hydro-lyase (3-methyl-2-oxobutanoate-forming) (rxn19544_d0), EC 4.2.1.9
   2,3-dihydroxy-isovalerate => H2O + 3-Methyl-2-oxobutanoate  (d0)
   Genes: Sobic.007G167800

4. 2,3-dihydroxy-3-methylvalerate dehydrogenase (isomerizing) (rxn19029_d0_f), EC 1.1.1.86
   2,3-Dihydroxy-3-methylvalerate + NADP => 2-Aceto-2-hydroxybutanoate + NADPH + H+  (d0)
   Genes: Sobic.009G239900 or Sobic.003G239900

5. 2,3-dihydroxy-3-methylvalerate dehydrogenase (isomerizing) (rxn19029_d0_r), EC 1.1.1.86
   2-Aceto-2-hydroxybutanoate + NADPH + H+ => 2,3-Dihydroxy-3-methylvalerate + NADP  (d0)

Genes: Sobic.009G239900, Sobic.003G239900, Sobic.007G167800